Generated from BioCyc Pathway/Genome Database (djinnome/ypes214092cyc): PLPSAL-PWY, PWY0-845
Organism: an organism or community that the file does not name
4 reactions and 2 genes.

reaction | equation | compartment | EC | gene rule | PMID
PYRAMKIN-RXN: ATP:pyridoxal 5'-phosphotransferase | ATP + pyridoxamine => H+ + ADP + pyridoxamine 5'-phosphate | CCO-CYTOSOL | 2.7.1.35 | YPO2368 | -
PMPOXI-RXN: Pyridoxamine-5'-phosphate:oxygen oxidoreductase (deaminating) | oxygen + H2O + pyridoxamine 5'-phosphate => ammonium + hydrogen peroxide + pyridoxal 5'-phosphate | CCO-CYTOSOL | 1.4.3.5 | YPO2370 | -
PYRIDOXKIN-RXN: ATP:pyridoxal 5'-phosphotransferase | pyridoxal + ATP => pyridoxal 5'-phosphate + H+ + ADP | CCO-CYTOSOL | 2.7.1.35 | YPO2368 | -
PNKIN-RXN: ATP:pyridoxal 5'-phosphotransferase | ATP + pyridoxine => H+ + ADP + pyridoxine 5'-phosphate | CCO-CYTOSOL | 2.7.1.35 | YPO2368 | -

Genes: YPO2368, YPO2370